One subsystem of ModelinRefCondition_udp (SystemsBioinformatics/cbmpy), a genome-scale metabolic model of an organism or community that the file does not name: 3 reactions.
The model file names no subsystems; reactions are grouped by the subsystem or pathway that their identifiers have in BiGG, VMH, KEGG or MetaCyc, so a group may be only a fragment of its pathway.

reaction | equation | compartment | EC | gene rule | PMID
acid phosphatase (FMN) | H2O + FMN → Phosphate + Riboflavin | cytosol | 3.1.3.102, 3.1.3.2 | - | -
GTP cyclohydrolase II | 3 H2O + GTP → 2 H+ + Diphosphate + Formate + 2,5-Diamino-6-hydroxy-4-(5'-phosphoribosylamino)-pyrimidine | cytosol | - | - | -
diaminohydroxyphosphoribosylaminopyrimidine deaminase | H+ + H2O + 2,5-Diamino-6-hydroxy-4-(5'-phosphoribosylamino)-pyrimidine → Ammonium + 5-Amino-6-(5'-phosphoribosylamino)uracil | cytosol | - | - | -

Subsystem: Riboflavin metabolism